Nucleotide excision repair - Burkholderia cenocepacia DWS 37E-2
KEGG pathway bcew03420
Organism: Burkholderia cenocepacia DWS 37E-2 (Prokaryotes > Bacteria > Betaproteobacteria > Burkholderia)
The steps and any description are KEGG's general ones. This genome's genes are matched to them by orthology.
Only part of this genome's gene assignments is listed here.
Class: Genetic Information Processing > Replication and repair

Nucleotide excision repair (NER) is a mechanism to recognize and repair bulky DNA damage caused by compounds, environmental carcinogens, and exposure to UV-light. In humans hereditary defects in the NER pathway are linked to at least three diseases: xeroderma pigmentosum (XP), Cockayne syndrome (CS), and trichothiodystrophy (TTD). The repair of damaged DNA involves at least 30 polypeptides within two different sub-pathways of NER known as transcription-coupled repair (TCR-NER) and global genome repair (GGR-NER). TCR refers to the expedited repair of lesions located in the actively transcribed strand of genes by RNA polymerase II (RNAP II). In GGR-NER the first step of damage recognition involves XPC-hHR23B complex together with XPE complex (in prokaryotes, uvrAB complex). The following steps of GGR-NER and TCR-NER are similar.

Genes
  ligA (DM40_2661): DNA ligase, NAD-dependent [K01972; EC 6.5.1.2]
  polA (DM40_3881): DNA polymerase I [K02335; EC 2.7.7.7]
  DM40_2067: hypothetical protein [K03657; EC 5.6.2.4]
  DM40_3891: hypothetical protein [K03657; EC 5.6.2.4]
  uvrA (DM40_380): excinuclease ABC subunit A [K03701]
  uvrA (DM40_5709): excinuclease ABC subunit A [K03701]
  uvrB (DM40_2855): excinuclease ABC subunit B [K03702]
  uvrC (DM40_1805): excinuclease ABC subunit C [K03703]
  mfd (DM40_2599): transcription-repair coupling factor [K03723; EC 5.6.2.4]
  DM40_4382: DEAD_2 family protein [K10844; EC 5.6.2.3]
